model_acidophilus_test (BioSystemsUM/biomeneco): Propanoate metabolism
Organism: an organism or community that the file does not name
61 reactions.

reaction | equation | compartment | EC | gene rule | PMID
R04424_in: 2-Methylcitrate <=> (Z)-But-2-ene-1,2,3-tricarboxylate + H2O | 2-Methylcitrate <=> H2O + (Z)-But-2-ene-1,2,3-tricarboxylate | inside | 4.2.1.79 | - | -
R11264_in: 2-Methyl-trans-aconitate <=> (Z)-But-2-ene-1,2,3-tricarboxylate | 2-Methyl-trans-aconitate <=> (Z)-But-2-ene-1,2,3-tricarboxylate | inside | - | - | -
R04425_in: (2S,3R)-3-Hydroxybutane-1,2,3-tricarboxylate <=> (Z)-But-2-ene-1,2,3-tricarboxylate + H2O | (2S,3R)-3-Hydroxybutane-1,2,3-tricarboxylate <=> H2O + (Z)-But-2-ene-1,2,3-tricarboxylate | inside | 4.2.1.99 | - | -
R01000_in: 2-Hydroxybutanoic acid + NAD+ <=> 2-Oxobutanoate + NADH + H+ | 2-Hydroxybutanoic acid + NAD+ <=> 2-Oxobutanoate + H+ + NADH | inside | 1.1.1.27 | - | -
R06987_in: 2-Oxobutanoate + CoA <=> Propanoyl-CoA + Formate | 2-Oxobutanoate + CoA <=> Formate + Propanoyl-CoA | inside | 2.3.1.54 | - | -
R12356_in: Propanoyl-CoA + Oxygen <=> Propenoyl-CoA + Hydrogen peroxide | Oxygen + Propanoyl-CoA <=> Propenoyl-CoA + Hydrogen peroxide | inside | 1.3.3.6 | - | -
R03046_in: beta-Alanyl-CoA <=> Propenoyl-CoA + Ammonia | beta-Alanyl-CoA <=> Ammonia + Propenoyl-CoA | inside | 4.3.1.6 | - | -
R10161_in: Propanoyl-CoA + NAD+ <=> Propenoyl-CoA + NADH + H+ | NAD+ + Propanoyl-CoA <=> H+ + NADH + Propenoyl-CoA | inside | 1.3.1.95 | - | -
R00919_in: Propanoyl-CoA + NADP+ <=> Propenoyl-CoA + NADPH + H+ | NADP+ + Propanoyl-CoA <=> H+ + NADPH + Propenoyl-CoA | inside | 1.3.1.84 | - | -
R04432_in: Electron-transferring flavoprotein + Propanoyl-CoA <=> Reduced electron-transferring flavoprotein + Propenoyl-CoA | Propanoyl-CoA + Electron-transferring flavoprotein <=> Reduced electron-transferring flavoprotein + Propenoyl-CoA | inside | 1.3.8.1 | - | -
R03045_in: 3-Hydroxypropionyl-CoA <=> Propenoyl-CoA + H2O | 3-Hydroxypropionyl-CoA <=> H2O + Propenoyl-CoA | inside | 4.2.1.116, 4.2.1.17 | - | -
R02963_in: Lactoyl-CoA <=> Propenoyl-CoA + H2O | Lactoyl-CoA <=> H2O + Propenoyl-CoA | inside | 4.2.1.54 | - | -
R00935_in: (S)-Methylmalonate semialdehyde + CoA + NAD+ <=> Propanoyl-CoA + CO2 + NADH + H+ | NAD+ + (S)-Methylmalonate semialdehyde + CoA <=> H+ + Propanoyl-CoA + NADH + CO2 | inside | 1.2.1.27 | - | -
R00926_in: Propionyladenylate + CoA <=> AMP + Propanoyl-CoA | Propionyladenylate + CoA <=> AMP + Propanoyl-CoA | inside | 6.2.1.1, 6.2.1.17 | - | -
R00923_in: (S)-Methylmalonyl-CoA <=> Propanoyl-CoA + CO2 | (S)-Methylmalonyl-CoA <=> Propanoyl-CoA + CO2 | inside | - | - | -
R01199_in: 2 Oxidized ferredoxin + 2-Oxobutanoate + CoA <=> 2 Reduced ferredoxin + Propanoyl-CoA + CO2 + 2 H+ | 2 Oxidized ferredoxin + 2-Oxobutanoate + CoA <=> 2 H+ + 2 Reduced ferredoxin + Propanoyl-CoA + CO2 | inside | 1.2.7.1 | - | -
R01859_in: ATP + Propanoyl-CoA + HCO3- <=> ADP + Orthophosphate + (S)-Methylmalonyl-CoA | ATP + Propanoyl-CoA + HCO3- <=> ADP + Orthophosphate + (S)-Methylmalonyl-CoA | inside | 6.4.1.3 | - | -
R02765_in: (R)-Methylmalonyl-CoA <=> (S)-Methylmalonyl-CoA | (R)-Methylmalonyl-CoA <=> (S)-Methylmalonyl-CoA | inside | 5.1.99.1 | - | -
R00930_in: (S)-Methylmalonyl-CoA + Pyruvate <=> Propanoyl-CoA + Oxaloacetate | Pyruvate + (S)-Methylmalonyl-CoA <=> Propanoyl-CoA + Oxaloacetate | inside | 2.1.3.1 | - | -
R00353_in: Malonyl-CoA + Pyruvate <=> Acetyl-CoA + Oxaloacetate | Malonyl-CoA + Pyruvate <=> Oxaloacetate + Acetyl-CoA | inside | 2.1.3.1 | - | -
R00742_in: ATP + Acetyl-CoA + HCO3- <=> ADP + Orthophosphate + Malonyl-CoA | ATP + HCO3- + Acetyl-CoA <=> ADP + Malonyl-CoA + Orthophosphate | inside | 6.4.1.2 | - | -
R00744_in: Malonyl-CoA + NADPH + H+ <=> 3-Oxopropionyl-CoA + NADP+ + H2O | H+ + Malonyl-CoA + NADPH <=> H2O + 3-Oxopropionyl-CoA + NADP+ | inside | - | - | -
R04919_in: 3-Hydroxypropionyl-CoA + NADP+ <=> 3-Oxopropionyl-CoA + NADPH + H+ | NADP+ + 3-Hydroxypropionyl-CoA <=> 3-Oxopropionyl-CoA + H+ + NADPH | inside | - | - | -
R00233_in: Malonyl-CoA <=> Acetyl-CoA + CO2 | Malonyl-CoA <=> CO2 + Acetyl-CoA | inside | 4.1.1.9 | - | -
R00706_in: 3-Oxopropanoate + CoA + NADP+ <=> Acetyl-CoA + CO2 + NADPH + H+ | NADP+ + 3-Oxopropanoate + CoA <=> H+ + NADPH + CO2 + Acetyl-CoA | inside | 1.2.1.18 | - | -
R00928_in: Acetyl-CoA + Propanoate <=> Acetate + Propanoyl-CoA | Propanoate + Acetyl-CoA <=> Acetate + Propanoyl-CoA | inside | 2.8.3.1 | - | -
R11773_in: Propanoyl-CoA + Succinate <=> Succinyl-CoA + Propanoate | Succinate + Propanoyl-CoA <=> Propanoate + Succinyl-CoA | inside | 2.8.3.27 | - | -
R00833_in: (R)-Methylmalonyl-CoA <=> Succinyl-CoA | (R)-Methylmalonyl-CoA <=> Succinyl-CoA | inside | 5.4.99.2 | - | -
R00432_in: GTP + Succinate + CoA <=> GDP + Orthophosphate + Succinyl-CoA | Succinate + GTP + CoA <=> GDP + Orthophosphate + Succinyl-CoA | inside | 6.2.1.4 | - | -
R00405_in: ATP + Succinate + CoA <=> ADP + Orthophosphate + Succinyl-CoA | ATP + Succinate + CoA <=> ADP + Orthophosphate + Succinyl-CoA | inside | 6.2.1.5 | - | -
R00920_in: ATP + Propanoate + CoA <=> ADP + Orthophosphate + Propanoyl-CoA | ATP + Propanoate + CoA <=> ADP + Propanoyl-CoA + Orthophosphate | inside | 6.2.1.13 | - | -
R01449_in: Lactoyl-CoA + Propanoate <=> (S)-Lactate + Propanoyl-CoA | Lactoyl-CoA + Propanoate <=> Propanoyl-CoA + (S)-Lactate | inside | 2.8.3.1 | - | -
R00931_in: 2-Methylcitrate + CoA <=> Propanoyl-CoA + Oxaloacetate + H2O | 2-Methylcitrate + CoA <=> H2O + Propanoyl-CoA + Oxaloacetate | inside | 2.3.3.5 | - | -
R09097_in: Propanal + NAD+ + CoA <=> Propanoyl-CoA + NADH + H+ | NAD+ + Propanal + CoA <=> H+ + Propanoyl-CoA + NADH | inside | 1.2.1.87 | - | -
R00921_in: Propanoyl-CoA + Orthophosphate <=> Propanoyl phosphate + CoA | Propanoyl-CoA + Orthophosphate <=> Propanoyl phosphate + CoA | inside | 2.3.1.8, 2.3.1.222 | - | -
R00993_in: 2-Oxobutanoate + Orthophosphate + Oxygen <=> Propanoyl phosphate + CO2 + Hydrogen peroxide | Oxygen + 2-Oxobutanoate + Orthophosphate <=> Propanoyl phosphate + Hydrogen peroxide + CO2 | inside | - | - | -
R01353_in: ATP + Propanoate <=> ADP + Propanoyl phosphate | ATP + Propanoate <=> ADP + Propanoyl phosphate | inside | 2.7.2.15, 2.7.2.1 | - | -
R01354_in: ATP + Propanoate <=> Diphosphate + Propionyladenylate | ATP + Propanoate <=> Diphosphate + Propionyladenylate | inside | 6.2.1.1, 6.2.1.17 | - | -
R00705_in: 3-Oxopropanoate + CoA + NAD+ <=> Acetyl-CoA + CO2 + NADH + H+ | NAD+ + 3-Oxopropanoate + CoA <=> H+ + NADH + CO2 + Acetyl-CoA | inside | 1.2.1.18, 1.2.1.27 | - | -
R00740_in: 3-Oxopropanoate + CoA + NADP+ <=> Malonyl-CoA + NADPH + H+ | NADP+ + 3-Oxopropanoate + CoA <=> H+ + Malonyl-CoA + NADPH | inside | 1.2.1.75 | - | -
R02764_in: (S)-Methylmalonyl-CoA + H2O <=> Methylmalonate + CoA | H2O + (S)-Methylmalonyl-CoA <=> Methylmalonate + CoA | inside | 3.1.2.17 | - | -
R03872_in: Methylmalonate <=> (S)-Methylmalonate semialdehyde | Methylmalonate <=> (S)-Methylmalonate semialdehyde | inside | - | - | -
R03381_in: (S)-Methylmalonate semialdehyde + CoA + NAD+ <=> (R)-Methylmalonyl-CoA + NADH + H+ | NAD+ + (S)-Methylmalonate semialdehyde + CoA <=> H+ + (R)-Methylmalonyl-CoA + NADH | inside | - | - | -
R10996_in: 2-Oxobutanoate + Thiamin diphosphate <=> 2-(alpha-Hydroxypropyl)thiamine diphosphate + CO2 | 2-Oxobutanoate + Thiamin diphosphate <=> 2-(alpha-Hydroxypropyl)thiamine diphosphate + CO2 | inside | 1.2.4.4 | - | -
R10717_in: Propane-1,2-diol + NAD+ <=> Hydroxyacetone + NADH + H+ | Propane-1,2-diol + NAD+ <=> H+ + NADH + Hydroxyacetone | inside | 1.1.1.6 | - | -
R02528_in: Methylglyoxal + NADPH + H+ <=> Hydroxyacetone + NADP+ | H+ + Methylglyoxal + NADPH <=> NADP+ + Hydroxyacetone | inside | - | - | -
R10718_in: Methylglyoxal + NADH + H+ <=> Hydroxyacetone + NAD+ | H+ + Methylglyoxal + NADH <=> NAD+ + Hydroxyacetone | inside | - | - | -
R00409_in: (2S,3R)-3-Hydroxybutane-1,2,3-tricarboxylate <=> Pyruvate + Succinate | (2S,3R)-3-Hydroxybutane-1,2,3-tricarboxylate <=> Succinate + Pyruvate | inside | 4.1.3.30 | - | -
R00907_in: L-Alanine + 3-Oxopropanoate <=> Pyruvate + beta-Alanine | L-Alanine + 3-Oxopropanoate <=> beta-Alanine + Pyruvate | inside | 2.6.1.18 | - | -
R00908_in: beta-Alanine + 2-Oxoglutarate <=> 3-Oxopropanoate + L-Glutamate | beta-Alanine + 2-Oxoglutarate <=> L-Glutamate + 3-Oxopropanoate | inside | 2.6.1.120, 2.6.1.19, 2.6.1.55 | - | -
R01611_in: 3-Oxopropanoate <=> Propynoate + H2O | 3-Oxopropanoate <=> H2O + Propynoate | inside | 4.2.1.27 | - | -
R01608_in: 3-Hydroxypropanoate + NAD+ <=> 3-Oxopropanoate + NADH + H+ | 3-Hydroxypropanoate + NAD+ <=> H+ + NADH + 3-Oxopropanoate | inside | 1.1.1.59 | - | -
R00914_in: beta-Alanine <=> beta-Alanyl-CoA | beta-Alanine <=> beta-Alanyl-CoA | inside | - | - | -
R02377_in: Propane-1-ol + NAD+ <=> Propanal + NADH + H+ | NAD+ + Propane-1-ol <=> H+ + NADH + Propanal | inside | 1.1.1.202 | - | -
R02376_in: Propane-1,2-diol <=> Propanal + H2O | Propane-1,2-diol <=> H2O + Propanal | inside | 4.2.1.28 | - | -
R11263_in: 2-Methylcitrate <=> 2-Methyl-trans-aconitate + H2O | 2-Methylcitrate <=> H2O + 2-Methyl-trans-aconitate | inside | 4.2.1.117 | - | -
R01016_in: Glycerone phosphate <=> Methylglyoxal + Orthophosphate | Glycerone phosphate <=> Methylglyoxal + Orthophosphate | inside | 4.2.3.3 | - | -
R10715_in: (S)-Lactaldehyde + NAD+ <=> Methylglyoxal + NADH + H+ | NAD+ + (S)-Lactaldehyde <=> H+ + Methylglyoxal + NADH | inside | 1.1.1.6 | - | -
R02260_in: (S)-Lactaldehyde + NADP+ <=> Methylglyoxal + NADPH + H+ | NADP+ + (S)-Lactaldehyde <=> H+ + Methylglyoxal + NADPH | inside | 1.1.1.283, 1.2.1.49 | - | -
R03158_in: 3-Hydroxypropanoate + CoA <=> 3-Hydroxypropionyl-CoA + H2O | 3-Hydroxypropanoate + CoA <=> H2O + 3-Hydroxypropionyl-CoA | inside | 3.1.2.4 | - | -
R02257_in: Propane-1,2-diol + NAD+ <=> (S)-Lactaldehyde + NADH + H+ | Propane-1,2-diol + NAD+ <=> H+ + (S)-Lactaldehyde + NADH | inside | 1.1.1.77 | - | -